Phenylalanine metabolism in Ruminiclostridium thermocellum DSM 2360
Subsystem of AGORA2 Ruminiclostridium thermocellum DSM 2360, a genome-scale metabolic model of Ruminiclostridium thermocellum DSM 2360, version 2.01. It holds 11 reactions and 15 genes.

reaction | equation | compartment | EC | gene rule | PMID
3-deoxy-D-arabino-heptulosonate 7-phosphate synthetase | D-Erythrose 4-phosphate + Water + Phosphoenolpyruvate -> 2-Dehydro-3-deoxy-D-arabino-heptonate 7-phosphate + hydrogenphosphate | cytosol | 4.1.2.15 | unknown genes and (LQRI_RS12555 or LQRI_RS06825) | -
3-dehydroquinate synthase | 2-Dehydro-3-deoxy-D-arabino-heptonate 7-phosphate -> 3-Dehydroquinate + hydrogenphosphate | cytosol | 4.2.3.4 | LQRI_RS07290 | -
3-dehydroquinate dehydratase, irreversible | 3-Dehydroquinate -> 3-Dehydroshikimate + Water | cytosol | 4.2.1.10 | LQRI_RS06975 | -
shikimate dehydrogenase | 3-Dehydroshikimate + proton + Nicotinamide adenine dinucleotide phosphate - reduced <-> Nicotinamide adenine dinucleotide phosphate + Shikimate | cytosol | 1.1.1.25 | LQRI_RS06950 | -
shikimate kinase | ATP + Shikimate -> ADP + proton + Shikimate 5-phosphate | cytosol | 2.7.1.71 | LQRI_RS00355 or LQRI_RS07570 | -
3-phosphoshikimate 1-carboxyvinyltransferase | Phosphoenolpyruvate + Shikimate 5-phosphate <-> 5-O-(1-Carboxyvinyl)-3-phosphoshikimate + hydrogenphosphate | cytosol | 2.5.1.19 | LQRI_RS12565 or LQRI_RS03260 | -
chorismate synthase | 5-O-(1-Carboxyvinyl)-3-phosphoshikimate -> chorismate + hydrogenphosphate | cytosol | 4.2.3.5 | LQRI_RS07565 | -
chorismate mutase | chorismate -> Prephenate | cytosol | 5.4.99.5 | LQRI_RS07670 | -
L-arogenate:2-oxoglutarate aminotransferase | L-Arogenate + Oxaloacetate <-> L-aspartate + Prephenate | cytosol | 2.6.1.57 | LQRI_RS08400 | -
prephenate dehydratase | proton + Prephenate -> Carbon dioxide + Water + keto-phenylpyruvate | cytosol | 4.2.1.51 | LQRI_RS15030 | -
Phenylalanine Transaminase | 2-Oxoglutarate + L-phenylalanine <-> L-glutamate + keto-phenylpyruvate | cytosol | 2.6.1.1, 2.6.1.42, 2.6.1.5, 2.6.1.57, 2.6.1.58, 2.6.1.9 | LQRI_RS08400 or (unknown gene and (LQRI_RS08195 or LQRI_RS02140)) | -